One subsystem of The Consensus Genome-Scale Metabolic Model of Yeast (hongzhonglu/digital_cell_course), a genome-scale metabolic model of Saccharomyces cerevisiae S288C: 8 reactions and 7 genes.

reaction | equation | compartment | EC | gene rule | PMID
acetylglutamate kinase | ATP + N-acetyl-L-glutamate => ADP + N-acetyl-L-gamma-glutamyl phosphate | mitochondrion | 1.2.1.38, 2.7.2.8 | ARG56 [YER069W] | -
N-acetyl-g-glutamyl-phosphate reductase | H+ + N-acetyl-L-gamma-glutamyl phosphate + NADPH => 2-acetamido-5-oxopentanoate + NADP(+) + phosphate | mitochondrion | 1.2.1.38, 2.7.2.8 | ARG56 [YER069W] | -
acteylornithine transaminase | 2-acetamido-5-oxopentanoate + L-glutamate => 2-oxoglutarate + N(2)-acetyl-L-ornithine | mitochondrion | 2.6.1.11 | ARG8 [YOL140W] | -
ornithine transacetylase | L-glutamate + N(2)-acetyl-L-ornithine => N-acetyl-L-glutamate + ornithine | mitochondrion | 2.3.1.1, 2.3.1.35 | ARG7 [YMR062C] | -
arginase | H2O + L-arginine => ornithine + urea | cytoplasm | 3.5.3.1 | CAR1 [YPL111W] | -
ornithine carbamoyltransferase | carbamoyl phosphate + ornithine => H+ + L-citrulline + phosphate | cytoplasm | 2.1.3.3 | ARG3 [YJL088W] | -
argininosuccinate synthase | ATP + L-aspartate + L-citrulline <=> (N(omega)-L-arginino)succinic acid + AMP + diphosphate + H+ | cytoplasm | 6.3.4.5 | ARG1 [YOL058W] | 35347
argininosuccinate lyase | (N(omega)-L-arginino)succinic acid <=> fumarate + L-arginine | cytoplasm | 4.3.2.1 | ARG4 [YHR018C] | -

Genes: ARG56, ARG8, CAR1, ARG4, ARG1, ARG3, ARG7

Subsystem: Arginine biosynthesis